AGORA2 Enterococcus faecalis B2949: Glycine, serine, alanine, and threonine metabolism
Organism: Enterococcus faecalis B2949
10 reactions and 8 genes.

- L-aspartate + ATP → 4-Phospho-L-aspartate + ADP in the cytosol. aspartate kinase, irreversible, encoded by 1157394.3.434.peg.
- L-Aspartate 4-semialdehyde + Nicotinamide adenine dinucleotide phosphate + hydrogenphosphate ⇌ 4-Phospho-L-aspartate + proton + Nicotinamide adenine dinucleotide phosphate - reduced in the cytosol. aspartate-semialdehyde dehydrogenase (EC 1.2.1.11), encoded by 1157394.3.1180_2.peg. MetaNetX MNXR832.
- S-Aminomethyldihydrolipoylprotein + 5,6,7,8-Tetrahydrofolate → Dihydrolipolprotein + 5,10-Methylenetetrahydrofolate + Ammonium in the cytosol. glycine cleavage complex (EC 2.1.2.10), encoded by unknown gene and SOU_RS15685. MetaNetX MNXR82977.
- Dihydrolipolprotein + Nicotinamide adenine dinucleotide → proton + Lipoylprotein + Nicotinamide adenine dinucleotide - reduced in the cytosol. glycine-cleavage complex (EC 1.8.1.4), encoded by (SOU_RS15685 and unknown gene) or (SOU_RS15685 and unknown genes. MetaNetX MNXR2572.
- L-serine + 5,6,7,8-Tetrahydrofolate ⇌ Glycine + Water + 5,10-Methylenetetrahydrofolate in the cytosol. Glycine Hydroxymethyltransferase, Reversible (EC 2.1.2.1), encoded by 1157394.3.2387.peg. Rhea 15484; KEGG R00945; MetaNetX MNXR100142.
- L-homoserine + Nicotinamide adenine dinucleotide ⇌ L-Aspartate 4-semialdehyde + proton + Nicotinamide adenine dinucleotide - reduced in the cytosol. homoserine dehydrogenase (NADH) (EC 1.1.1.3), encoded by 1157394.3.2296.peg. MetaNetX MNXR3044.
- L-homoserine + Nicotinamide adenine dinucleotide phosphate ⇌ L-Aspartate 4-semialdehyde + proton + Nicotinamide adenine dinucleotide phosphate - reduced in the cytosol. homoserine dehydrogenase (NADPH) (EC 1.1.1.3), encoded by 1157394.3.2296.peg. MetaNetX MNXR3045.
- ATP + L-homoserine → ADP + proton + O-phosphonato-L-homoserine(2-) in the cytosol. homoserine kinase (EC 2.7.1.39), encoded by 1157394.3.2294_6.peg. Rhea 13988; KEGG R01771; MetaNetX MNXR100737.
- Water + O-phosphonato-L-homoserine(2-) → hydrogenphosphate + L-threonine in the cytosol. Threonine Synthase (EC 4.2.3.1), encoded by 1157394.3.2295.peg. KEGG R01466; MetaNetX MNXR104846.
- Pyruvate + L-serine ⇌ L-alanine + 3-hydroxypyruvate in the cytosol. serine-pyruvate aminotransferase (EC 2.6.1.51), encoded by SOU_RS18185 and SOU_RS18185. KEGG R00585; MetaNetX MNXR104504.

Genes: 1157394.3.1180_2.peg, 1157394.3.434.peg, SOU_RS15685, 1157394.3.2387.peg, 1157394.3.2296.peg, 1157394.3.2294_6.peg, SOU_RS18185, 1157394.3.2295.peg